Organism: Saccharomyces cerevisiae S288C
Source: YMDB

Reactions of these enzymes among the pathway's metabolites
1. PA(12:0/15:0) + Hydrogen Ion + Cytidine triphosphate => Pyrophosphate + CDP-DG(12:0/15:0); enzyme: Phosphatidate cytidylyltransferase (CDS1), Phosphatidate cytidylyltransferase, mitochondrial (TAM41)
2. CDP-DG(12:0/15:0) + Glycerol 3-phosphate => PGP(16:0/16:0) + Hydrogen Ion + Cytidine monophosphate; enzyme: CDP-diacylglycerol--glycerol-3-phosphate 3-phosphatidyltransferase (PGS1)
3. PGP(16:0/16:0) + water => phosphate + PG(16:0/16:0); enzyme: Phosphatidylglycerophosphatase GEP4, mitochondrial (GEP4)
4. PG(16:0/16:0) + CDP-DG(15:0/26:0) => Cytidine monophosphate + Hydrogen Ion + CL(12:0/15:0/15:0/26:0); enzyme: Cardiolipin synthase (CRD1)
5. CL(12:0/15:0/15:0/26:0) => 1-MLCL(0:0/15:0/15:0/26:0); enzyme: Cld1p (N1P9W4)
6. 2-MLCL(15:0/15:0/26:0/0:0) => CL(12:0/15:0/15:0/26:0); enzyme: Taz1p (N1NWI7)

Proteins
Probable 1-acyl-sn-glycerol-3-phosphate acyltransferase (SLC1, YDL052C, P33333); Glycerol-3-phosphate O-acyltransferase 1 (GPT1, YBL011W, P32784); Glycerol-3-phosphate O-acyltransferase 2 (GPT2, YKR067W, P36148); Lysophospholipid acyltransferase (ALE1, YOR175C, Q08548); CDP-diacylglycerol--glycerol-3-phosphate 3-phosphatidyltransferase (PGS1, YCL004W, P25578); Phosphatidate cytidylyltransferase (CDS1, YBR029C, P38221); Cardiolipin synthase (CRD1, YDL142C, Q07560); Lipase 5 (TGL5, YOR081C, Q12043); Lipase 4 (TGL4, YKR089C, P36165); Phosphatidylglycerophosphatase GEP4, mitochondrial (GEP4, YHR100C, P38812); Taz1p (N1NWI7); Cld1p (N1P9W4); Mitochondrial distribution and morphology protein 35 (MDM35, YKL053C-A, O60200); Mitochondrial distribution and morphology protein 10 (MDM10, YAL010C, P18409); Maintenance of mitochondrial morphology protein 1 (MMM1, YLL006W, P41800); Mitochondrial distribution and morphology protein 34 (MDM34, YGL219C, P53083); Phosphatidate cytidylyltransferase, mitochondrial (TAM41, YGR046W, P53230); Protein UPS1, mitochondrial (UPS1, YLR193C, Q05776); Lysophosphatidic acid:oleoyl-CoA acyltransferase 1 (LOA1, YPR139C, Q06508); Mitochondrial distribution and morphology protein 12 (MDM12, YOL009C, Q92328)

Metabolites
Coenzyme A; Glycerol 3-phosphate; Pyrophosphate; LPA(16:0/0:0); Cytidine triphosphate; Palmityl-CoA; Dihydroxyacetone phosphate; Cytidine monophosphate; NADPH; NADP; hexadec-2-enoyl-CoA; palmitoyl-CoA; hydron; water; phosphate; PA(16:0/16:1(9Z)); CL(12:0/15:0/15:0/26:0); 1-MLCL(0:0/15:0/15:0/26:0); 2-MLCL(15:0/15:0/26:0/0:0); CDP-DG(12:0/15:0); CDP-DG(15:0/26:0); PA(12:0/15:0); PGP(16:0/16:0); PG(16:0/16:0); Glycerone phosphate

Pathway: Cardiolipin Biosynthesis CL(12:0/15:0/15:0/26:0) (PW006815)